One subsystem of SRR9219986.asm1 (Gibbons-Lab/2021_microbiome_course_data), a genome-scale metabolic model of an organism or community that the file does not name: 17 reactions and 15 genes.
The model file names no subsystems; reactions are grouped by the subsystem or pathway that their identifiers have in BiGG, VMH, KEGG or MetaCyc, so a group may be only a fragment of its pathway.

reaction | equation | compartment | EC | gene rule | PMID
Aldehyde dehydrogenase  propanal  NAD | H2O + Nicotinamide adenine dinucleotide + Propanal → 2 H+ + Nicotinamide adenine dinucleotide - reduced + Propionate (n-C3:0) | cytosol | - | k141_68_7 | -
Aldehyde dehydrogenase  aminoacetaldehyde  NAD | Aminoacetaldehyde C2H5NO + H2O + Nicotinamide adenine dinucleotide → Glycine + 2 H+ + Nicotinamide adenine dinucleotide - reduced | cytosol | - | k141_68_7 | -
Aldehyde dehydrogenase  pentanal  NAD | H2O + Nicotinamide adenine dinucleotide + Pentanal → 2 H+ + Nicotinamide adenine dinucleotide - reduced + Pentanoate | cytosol | 1.2.1.19, 1.2.1.24, 1.2.1.3 | k141_68_7 | -
Aldehyde dehydrogenase  hexanal  NAD | H2O + Hexanal + Nicotinamide adenine dinucleotide → 2 H+ + Hexanoate (n-C6:0) + Nicotinamide adenine dinucleotide - reduced | cytosol | 1.2.1.3, 1.2.1.36, 1.2.1.48, 1.2.1.5 | k141_68_7 | -
Beta glucosidase  cellobiose | Cellobiose + H2O → 2 D-Glucose | extracellular space | 3.2.1.21, 3.2.1.74 | k141_37_27 or k141_57_60 | -
Beta glucosidase  methyl alpha D glucoside | H2O + Alpha Methyl D glucoside → D-Glucose + Methanol | extracellular space | 3.2.1.21 | k141_37_27 | -
Beta glucosidase | H2O + Beta Methylglucoside → D-Glucose + Methanol | extracellular space | 3.2.1.21 | k141_37_27 | -
Galactarate dehydratase | D Galactarate → 5 Dehydro 4 deoxy D glucarate + H2O | cytosol | 4.2.1.42 | k141_165_58 | -
5 dehydro 4 deoxyglucarate aldolase | 5 Dehydro 4 deoxy D glucarate → 2 Hydroxy 3 oxopropanoate + Pyruvate | cytosol | 4.1.2.20 | - | -
2 hydroxy 3 oxopropionate reductase  NAD | (R)-Glycerate + Nicotinamide adenine dinucleotide ⇌ 2 Hydroxy 3 oxopropanoate + H+ + Nicotinamide adenine dinucleotide - reduced | cytosol | 1.1.1.60 | k141_165_55 | -
Glucarate dehydratase | D-Glucarate → 5 Dehydro 4 deoxy D glucarate + H2O | cytosol | 4.2.1.40 | k141_161_78 | -
Glyoxalate carboligase | 2 Glyoxylate + H+ → 2 Hydroxy 3 oxopropanoate + CO2 | cytosol | 4.1.1.47 | k141_230_104 | -
Inositol catabolic reactions  lumped | 2-Inosose + ATP → ADP + Dihydroxyacetone phosphate + 2 H+ + Malonate semialdehyde | cytosol | - | k141_165_69 and k141_32_8 | -
Methyl cis aconitase | 2-Methylcitrate ⇌ Methylisocitrate | cytosol | - | k141_68_32 | -
B phosphoglucomutase | Beta D glucose 6 phosphate ⇌ Beta D Glucose 1 phosphate | cytosol | 5.4.2.6 | k141_147_43 or k141_27_73 | -
Salicin 6 phosphate glucohydrolase | H2O + Salicin 6-phosphate → 2 Hydroxymethyl phenol + D-Glucose 6-phosphate | cytosol | 3.2.1.86 | k141_172_120 or k141_244_9 or k141_57_60 or (k141_172_120 and k141_57_60) | -
Tartrate decarboxylase | H+ + L-tartrate → CO2 + (R)-Glycerate | cytosol | 4.1.1.73 | k141_172_184 | -

Genes: k141_68_7, k141_37_27, k141_57_60, k141_165_58, k141_161_78, k141_230_104, k141_165_55, k141_165_69, k141_32_8, k141_68_32, k141_147_43, k141_27_73, k141_172_120, k141_244_9, k141_172_184

Subsystem: Carbohydrates and related molecules